One subsystem of EMBL GEMs Cupriavidus metallidurans CH34, a genome-scale metabolic model of Cupriavidus metallidurans CH34: 42 reactions and 36 genes.
The model file names no subsystems; reactions are grouped by the subsystem or pathway that their identifiers have in BiGG, VMH, KEGG or MetaCyc, so a group may be only a fragment of its pathway.

1. Arsenate reductase, EC 1.20.4.1
   Arsenate + 2 Reduced glutathione → Arsenite + Oxidized glutathione + H2O  (cytosol)
   Genes: WP_011517868.1

2. Chloride transport out via proton antiport (2:1) (periplasm)
   H+ [cytosol] + 2 Chloride [periplasm] → 2 Chloride [cytosol] + H+ [periplasm]
   Genes: WP_011515329.1 or WP_011517694.1

3. Cuprous Oxidase (Cu+1), EC 1.16.3
   4 Cu+ + 4 H+ + O2 → 4 Cu2+ + 2 H2O  (periplasm)
   Genes: WP_011229403.1 or WP_011520076.1

4. Copper transport in via permease (no H+)
   Cu2+ [periplasm] → Cu2+ [cytosol]
   Genes: WP_011517199.1

5. Copper (Cu+2) ABC transporter (periplasm), EC 3.6.3.4
   ATP [cytosol] + Cu2+ [cytosol] + H2O [cytosol] → ADP [cytosol] + H+ [cytosol] + Phosphate [cytosol] + Cu2+ [periplasm]
   Genes: NDB4MOL1_RS00190 [WP_011514822_1] or WP_011517003.1

6. FMNH2-dependent monooxygenase, EC 1.14.14.5
   Reduced FMN + Isethionic acid + O2 → FMN + Glycolaldehyde + H+ + H2O + Sulfite  (cytosol)
   Genes: WP_011516133.1

7. FMNH2-dependent monooxygenase (methanesulfonate), EC 1.14.14.5
   Reduced FMN + Methanesulfonate + O2 → Formaldehyde + FMN + H+ + H2O + Sulfite  (cytosol)
   Genes: WP_011516133.1

8. FMNH2-dependent monooxygenase (ethanesulfonate)
   Ethanesulfonate + Reduced FMN + O2 → Acetaldehyde + FMN + H+ + H2O + Sulfite  (cytosol)
   Genes: WP_011516133.1

9. FMNH2-dependent monooxygenase (butanesulfonate), EC 1.14.14.5
   Butanesulfonate + Reduced FMN + O2 → Butanal + FMN + H+ + H2O + Sulfite  (cytosol)
   Genes: WP_011516133.1

10. FMNH2-dependent monooxygenase (sulfoacetate)
   Reduced FMN + O2 + Sulfoacetate → FMN + Glyoxylate + H+ + H2O + Sulfite  (cytosol)
   Genes: WP_011516133.1

11. Iron (II) transport via ABC system (periplasm)
   ATP [cytosol] + H2O [cytosol] + Fe2+ [periplasm] → ADP [cytosol] + Fe2+ [cytosol] + H+ [cytosol] + Phosphate [cytosol]
   Genes: obgE [WP_008647251_1] or WP_011516813.1 or WP_011517631.1

12. Iron (+2) transport in via permease (no H+)
   Fe2+ [periplasm] → Fe2+ [cytosol]
   Genes: WP_011517199.1

13. Enterochelin transport (secretion periplasm)
   Enterochelin [periplasm] + H+ [periplasm] → H+ [cytosol] + Enterochelin [extracellular space]
   Genes: WP_011516892.1 or WP_011517283.1

14. Ferroxidase, EC 1.16.3.1
   4 Fe2+ + 4 H+ + O2 → 4 Fe3+ + 2 H2O  (periplasm)
   Genes: WP_011229403.1 or WP_011520076.1

15. Magnesium (+2) transport in via diffusion
   Magnesium [periplasm] → Magnesium [cytosol]
   Genes: corA [WP_008645609_1]

16. Magnesium (Mg+2) ABC transporter (ubtake, periplasm), EC 3.6.3.2
   ATP [cytosol] + H2O [cytosol] + Magnesium [periplasm] → ADP [cytosol] + H+ [cytosol] + Magnesium [cytosol] + Phosphate [cytosol]
   Genes: WP_029310007.1

17. Molybdate transport via ABC system (periplasm), EC 3.6.3.29
   ATP [cytosol] + H2O [cytosol] + Molybdate [periplasm] → ADP [cytosol] + H+ [cytosol] + Molybdate [cytosol] + Phosphate [cytosol]
   Genes: WP_008649158.1 and WP_008649171.1 and WP_011516138.1 and WP_011516139.1

18. Sodium transport out via proton antiport (cytoplasm to periplasm)
   Sodium [cytosol] + H+ [periplasm] → H+ [cytosol] + Sodium [periplasm]
   Genes: WP_011519395.1 or WP_029306338.1

19. Ammonia reversible transport (periplasm)
   Ammonium [periplasm] ⇌ Ammonium [cytosol]
   Genes: WP_011515138.1 (can also be spontaneous)

20. Nitrate transport in via nitrite antiport (periplasm)
   Nitrite [cytosol] + Nitrate [periplasm] → Nitrate [cytosol] + Nitrite [periplasm]
   Genes: WP_011516786.1

21. O2 transport via diffusion (periplasm)
   O2 [periplasm] ⇌ O2 [cytosol]
   Genes: none (spontaneous)

22. Phosphate reversible transport via symport (periplasm)
   H+ [periplasm] + Phosphate [periplasm] ⇌ H+ [cytosol] + Phosphate [cytosol]
   Genes: NDB4MOL1_RS05180 [WP_008650677_1]

23. Phosphate transport via ABC system (uptake, periplasm), EC 3.6.3.27
   ATP [cytosol] + H2O [cytosol] + Phosphate [periplasm] → ADP [cytosol] + H+ [cytosol] + 2 Phosphate [cytosol]
   Genes: pstB [WP_008641660_1] and WP_011516890.1 and WP_011516891.1 and WP_011516892.1

24. Sulfate transport via ABC system (periplasm), EC 3.6.3.25
   ATP [cytosol] + H2O [cytosol] + Sulfate [periplasm] → ADP [cytosol] + H+ [cytosol] + Phosphate [cytosol] + Sulfate [cytosol]
   Genes: WP_008649158.1 and WP_008649171.1 and WP_011516138.1 and WP_011516139.1

25. Thiosulfate transport via ABC system (periplasm), EC 3.6.3.25
   ATP [cytosol] + H2O [cytosol] + Thiosulfate [periplasm] → ADP [cytosol] + H+ [cytosol] + Phosphate [cytosol] + Thiosulfate [cytosol]
   Genes: WP_008649158.1 and WP_008649171.1 and WP_011516138.1 and WP_011516139.1

26. Cadmium (Cd+2) ABC transporter (periplasm), EC 3.6.3.46
   ATP [cytosol] + Cadmium [cytosol] + H2O [cytosol] → ADP [cytosol] + H+ [cytosol] + Phosphate [cytosol] + Cadmium [periplasm]
   Genes: NDB4MOL1_RS00190 [WP_011514822_1] or WP_011517003.1

27. Cadmium (+2) transport in via permease (no H+)
   Cadmium [periplasm] → Cadmium [cytosol]
   Genes: WP_011517199.1

28. Cadmium (Cd+2) transport out via proton antiport (periplasm)
   Cadmium [cytosol] + H+ [periplasm] → H+ [cytosol] + Cadmium [periplasm]
   Genes: WP_035821846.1

29. Cobalt (Co+2) ABC transporter (periplasm)
   ATP [cytosol] + Co2+ [cytosol] + H2O [cytosol] → ADP [cytosol] + H+ [cytosol] + Phosphate [cytosol] + Co2+ [periplasm]
   Genes: NDB4MOL1_RS00190 [WP_011514822_1] or WP_011517003.1

30. Cobalt transport in via permease (no H+)
   Co2+ [periplasm] → Co2+ [cytosol]
   Genes: corA [WP_008645609_1] or WP_011517199.1

31. Cobalt (Co+2) transport out via proton antiport (periplasm)
   Co2+ [cytosol] + H+ [periplasm] → H+ [cytosol] + Co2+ [periplasm]
   Genes: WP_035821846.1

32. Potassium ABC transporter (periplasm), EC 3.6.3.12
   ATP [cytosol] + H2O [cytosol] + Potassium [periplasm] → ADP [cytosol] + H+ [cytosol] + Potassium [cytosol] + Phosphate [cytosol]
   Genes: WP_011514965.1 and WP_011514966.1 and WP_011514967.1

33. Potassium transport out via proton antiport (periplasm)
   Potassium [cytosol] + H+ [periplasm] → H+ [cytosol] + Potassium [periplasm]
   Genes: WP_011516989.1 or WP_011517813.1 or WP_029306338.1 or WP_029306755.1

34. Potassium transport in via proton symport (periplasm)
   H+ [periplasm] + Potassium [periplasm] → H+ [cytosol] + Potassium [cytosol]
   Genes: NDB4MOL1_RS08640 [WP_008646843_1]

35. Manganese (Mn+2) transport out via proton antiport (periplasm)
   Mn2+ [cytosol] + H+ [periplasm] → H+ [cytosol] + Mn2+ [periplasm]
   Genes: WP_035821846.1

36. Manganese transport in via permease (no H+)
   Mn2+ [periplasm] → Mn2+ [cytosol]
   Genes: WP_011517199.1

37. Nickle (Ni+2) ABC transporter (periplasm), EC 3.6.3.24
   ATP [cytosol] + H2O [cytosol] + Nickel [cytosol] → ADP [cytosol] + H+ [cytosol] + Phosphate [cytosol] + Nickel [periplasm]
   Genes: NDB4MOL1_RS00190 [WP_011514822_1] or WP_011517003.1

38. Nickel (+2) transport in via permease (no H+)
   Nickel [periplasm] → Nickel [cytosol]
   Genes: corA [WP_008645609_1]

39. Nickle (Ni+2) transport out via proton antiport (periplasm)
   Nickel [cytosol] + H+ [periplasm] → H+ [cytosol] + Nickel [periplasm]
   Genes: WP_035821846.1

40. Zinc (Zn+2) ABC transporter, efflux (periplasm), EC 3.6.3.5
   ATP [cytosol] + H2O [cytosol] + Zinc [cytosol] → ADP [cytosol] + H+ [cytosol] + Phosphate [cytosol] + Zinc [periplasm]
   Genes: NDB4MOL1_RS00190 [WP_011514822_1] or WP_011517003.1

41. Zinc transport in via permease (no H+)
   Zinc [periplasm] → Zinc [cytosol]
   Genes: WP_011517199.1

42. Zinc (Zn+2) transport out via proton antiport (periplasm)
   Zinc [cytosol] + H+ [periplasm] → H+ [cytosol] + Zinc [periplasm]
   Genes: WP_035821846.1

Subsystem: Inorganic Ion Transport and Metabolism